blankName (saracardoso/Metabolic_Models): Sphingolipid metabolism
Organism: Homo sapiens
120 reactions and 134 genes.

- H+ + palmitoyl-CoA + serine → 3-dehydrosphinganine + CO2 + CoA in the cytosol. MAR00738 (EC 2.3.1.50), encoded by SPTLC1 and SPTLC2 and SPTLC3. PMID 17023427, 9363775, 17331073, 11242114, 10722674, 12704216, 1317856. KEGG R01281; MetaNetX MNXR104347.
- 3-dehydrosphinganine + H+ + NADPH → NADP+ + sphinganine in the cytosol. MAR00741 (EC 1.1.1.102), encoded by KDSR. PMID 15328338, 1317856. Rhea 22642, 22640; KEGG R02978; MetaNetX MNXR94866.
- ATP + sphinganine → ADP + H+ + sphinganine-1-phosphate in the cytosol. MAR00744 (EC 2.7.1.91), encoded by SPHK2 or DBP or SPHK1. PMID 10947957, 10751414, 10802064, 11410609, 2061324. KEGG R02976; MetaNetX MNXR104439.
- H2O + sphinganine-1-phosphate → Pi + sphinganine in the cytosol. MAR00746 (EC 3.1.3.4), encoded by PLPP1 or LPIN2 or LPIN3 or LPIN1 or PLPP2 or PLPP3. PMID 12411432, 12815058, 7575445. KEGG R06520; MetaNetX MNXR104280.
- sphinganine + acyl-CoA pool → CoA + dihydroceramide pool + H+ in the cytosol. MAR00750 (EC 2.3.1.24), encoded by CERS4 or CERS5 or CERS2 or CERS3 or CERS6 or CERS1. PMID 16793762, 16100120, 18165233, 1317856, 9655376. Closed in the default model.
- dihydroceramide pool + H2O ⇌ sphinganine + fatty acid pool in the cytosol. MAR00753 (EC 3.5.1.23), encoded by ACER3 or ASAH1 or ACER1 or ACER2 or ASAH2. PMID 12133002, 4475632, 5810070. KEGG R06518.
- dihydroceramide pool + H+ + NADPH + O2 → ceramide pool + 2 H2O + NADP+ in the cytosol. MAR00754 (EC 1.14.-.-), encoded by DEGS1 or DEGS2. PMID 11937514, 9188692, 16137923, 9312549, 9677340, 8449895, 10880336, 10722759, 11937514, 8449895, 11937514, 10722759, 11937514, 8449895, 10880336, 10722759, 10880336. MetaNetX MNXR103716.
- ceramide pool + PC-LD pool → 1,2-diacylglycerol-LD-PC pool + SM pool in the cytosol. MAR00736 (EC 2.7.8.27), encoded by SGMS2 or SGMS1. PMID 17449912, 14685263, 19233134, 4339164, 4817756, 17982138. KEGG R08969; MetaNetX MNXR124952. Closed in the default model.
- H2O + SM pool → ceramide pool + H+ + phosphocholine in the cytosol. MAR00795 (EC 3.1.4.12), encoded by SMPD3 or SMPD2 or SMPD4 or SMPD1 or ENPP7. PMID 10823942, 12885774, 37279. KEGG R02541; MetaNetX MNXR124176. Closed in the default model.
- ceramide pool + CoA + H+ → sphingosine + acyl-CoA pool in the cytosol. MAR00758 (EC 2.3.1.24), encoded by CERS4 or CERS5 or CERS2 or CERS3 or CERS6 or CERS1. PMID 17713573, 1317856, 9655376. KEGG R01496.
- ATP + sphingosine → ADP + H+ + sphingosine-1-phosphate in the cytosol. MAR00773 (EC 2.7.1.91), encoded by SPHK2 or DBP or SPHK1. PMID 10947957, 10751414, 10802064, 11410609, 2061324. KEGG R01926; MetaNetX MNXR104485, MNXR107234.
- H2O + sphingosine-1-phosphate → Pi + sphingosine in the cytosol. MAR00775 (EC 3.1.3.4), encoded by PLPP1 or LPIN2 or LPIN3 or LPIN1 or PLPP2 or PLPP3. PMID 9705349. KEGG R06521; MetaNetX MNXR124367. Closed in the default model.
- sphingosine-1-phosphate → ethanolamine-phosphate + hexadecenal in the cytosol. MAR00779 (EC 4.1.2.27), encoded by SGPL1. PMID 18558101, 11018465, 2061324, 5432798. KEGG R06516; MetaNetX MNXR104367, MNXR110314.
- ethanolamine-phosphate + hexadecanal → sphinganine-1-phosphate in the cytosol. MAR00748 (EC 4.1.2.27), encoded by SGPL1. PMID 8558101, 11018465, 2061324, 5432798. KEGG R02464; MetaNetX MNXR104365.
- H+ + hexadecenal + NADPH → hexadecanal + NADP+ in the cytosol. MAR00781 (EC 1.3.1.27), no gene assigned. KEGG R02463; MetaNetX MNXR105474, MNXR107525.
- ATP + ceramide pool → ADP + ceramide-1P pool + H+ in the cytosol. MAR00760 (EC 2.7.1.138), encoded by CERK. PMID 11956206. KEGG R01495; MetaNetX MNXR124175.
- ceramide-1P pool + H2O → ceramide pool + Pi in the cytosol. MAR00767 (EC 3.1.3.4), encoded by PLPP1 or LPIN2 or PLPPR2 or PLPPR4 or PLPPR3 or LPIN3 or LPIN1 or PLPP2 or PLPP5 or PLPP3 or PLPP4. PMID 8403799. KEGG R06522.
- ceramide pool + UDP-glucose → glucosylceramide pool + H+ + UDP in the cytosol. MAR00761 (EC 2.4.1.80), encoded by UGCG. PMID 10856719. KEGG R01497.
- glucosylceramide pool + H2O → ceramide pool + glucose in the cytosol. MAR00762 (EC 3.2.1.45), encoded by GBA2 or GBA1 or GBA3. PMID 12133002, 4475632, 5810070. KEGG R01498; MetaNetX MNXR124211.
- H2O + SM pool → sphingosylphosphorylcholine + fatty acid pool in the cytosol. MAR08245, no gene assigned. MetaNetX MNXR104486. Closed in the default model.
- H2O + sphingosylphosphorylcholine → H+ + phosphocholine + sphingosine in the cytosol. MAR08246 (EC 3.1.4.12), encoded by SMPD3 or SMPD2 or SMPD4 or SMPD1 or ENPP7. MetaNetX MNXR104451. Closed in the default model.
- dihydroceramide pool + NADP+ → ceramide pool + H+ + NADPH in the cytosol. MAR08219, encoded by DEGS1 or DEGS2. MetaNetX MNXR97396.
- dihydroceramide pool + FAD → ceramide pool + FADH2 in the cytosol. MAR08220, encoded by DEGS1 or DEGS2. MetaNetX MNXR97397.
- dihydroceramide pool + H+ + NADH + O2 → ceramide pool + 2 H2O + NAD+ in the cytosol. RE2675C, no gene assigned. PMID 10722759, 10880336, 11937514, 8449895. MetaNetX MNXR103716. Closed in the default model.
- CDP-choline + ceramide pool ⇌ CMP + H+ + SM pool in the endoplasmic reticulum. MAR00763 (EC 2.7.8.3), no gene assigned. PMID 10856719, 13610834.
- H2O + sphingosine-1-phosphate → Pi + sphingosine in the extracellular. MAR00783 (EC 3.1.3.4), encoded by PLPP1 or PLPP2 or PLPP3. PMID 9705349. KEGG R06521; MetaNetX MNXR124944. Closed in the default model.
- glucosylceramide pool + UDP-galactose → H+ + LacCer pool + UDP in the Golgi apparatus. MAR08147 (EC 2.4.1.-), encoded by B3GNT3. KEGG R03354; MetaNetX MNXR96197. Closed in the default model.
- LacCer pool + UDP-galactose → globotriaosylceramide + H+ + UDP in the Golgi apparatus. MAR08148 (EC 2.4.1.228), encoded by A4GALT. KEGG R05960; MetaNetX MNXR95128.
- globotriaosylceramide + UDP-N-acetyl-D-galactosamine → globoside + H+ + UDP in the Golgi apparatus. MAR08149 (EC 2.4.1.79), encoded by B3GALNT1. KEGG R05962; MetaNetX MNXR96155.
- globoside + UDP-galactose → galactosylgloboside + H+ + UDP in the Golgi apparatus. MAR08150 (EC 2.4.1.-), encoded by B3GALT5. Rhea 41997, 41996; MetaNetX MNXR96165.
- galactosylgloboside + UDP-N-acetylglucosamine → glcnac-gal-globoside + H+ + UDP in the Golgi apparatus. MAR08151 (EC 2.4.1.-), encoded by B3GNT3. MetaNetX MNXR96188. Closed in the default model.
- glcnac-gal-globoside + UDP-galactose → gal-glcnac-gal-globoside + H+ + UDP in the Golgi apparatus. MAR08152 (EC 2.4.1.-), encoded by B3GNT3. MetaNetX MNXR96190. Closed in the default model.
- CMP-N-acetylneuraminate + galactosylgloboside → CMP + H+ + sialyl-galactosylgloboside in the Golgi apparatus. MAR08155 (EC 2.4.99.4), encoded by ST3GAL1 or ST3GAL4 or ST3GAL2. MetaNetX MNXR104389.
- CMP-N-acetylneuraminate + sialyl-galactosylgloboside → CMP + H+ + sialyl(1,3)-sialyl(2,6)-galactosylgloboside in the Golgi apparatus. MAR08156 (EC 2.4.99.-), encoded by ST6GALNAC2. MetaNetX MNXR104555. Closed in the default model.
- CMP-N-acetylneuraminate + sialyl-galactosylgloboside → CMP + H+ + sialyl(2,3)-sialyl(2,6)-galactosylgloboside in the Golgi apparatus. MAR08159 (EC 2.4.99.-), encoded by ST6GALNAC2. MetaNetX MNXR104557. Closed in the default model.
- CMP-N-acetylneuraminate + sialyl-galactosylgloboside → CMP + disialylgalactosylgloboside + H+ in the Golgi apparatus. MAR08162 (EC 2.4.99.8), encoded by ST8SIA1. MetaNetX MNXR104576.
- galactosylgloboside + GDP-L-fucose → fucosyl-galactosylgloboside + GDP + H+ in the Golgi apparatus. MAR08221 (EC 2.4.1.69), encoded by FUT1 or FUT2. MetaNetX MNXR99723. Closed in the default model.
- globoside + N-acetylgalactosamine → beta-GalNAc-globoside + H2O in the Golgi apparatus. MAR08194 (EC 2.4.1.-), encoded by B3GNT3. MetaNetX MNXR96192. Closed in the default model.
- globoside + UDP-N-acetyl-D-galactosamine → alpha-GalNAc-globoside + H+ + UDP in the Golgi apparatus. MAR08198 (EC 2.4.1.88), encoded by GBGT1. MetaNetX MNXR100058.
- globotriaosylceramide + UDP-galactose → galthcrm heparan sulfate + H+ + UDP in the Golgi apparatus. MAR08249 (EC 2.4.1.-), encoded by B3GNT3. MetaNetX MNXR96185. Closed in the default model.
- galthcrm heparan sulfate + UDP-galactose → galgalthcrm heparan sulfate + H+ + UDP in the Golgi apparatus. MAR08250 (EC 2.4.1.-), encoded by B3GNT3. MetaNetX MNXR96186. Closed in the default model.
- galgalthcrm heparan sulfate + UDP-galactose → galgalgalthcrm heparan sulfate + H+ + UDP in the Golgi apparatus. MAR08251 (EC 2.4.1.-), encoded by B3GNT3. MetaNetX MNXR96187. Closed in the default model.
- LacCer pool + UDP-N-acetyl-D-galactosamine → GA2 + H+ + UDP in the Golgi apparatus. MAR08165 (EC 2.4.1.92), encoded by B4GALNT1. KEGG R05938; MetaNetX MNXR99980. Closed in the default model.
- GA2 + UDP-galactose → GA1 + H+ + UDP in the Golgi apparatus. MAR08166 (EC 2.4.1.62), encoded by B3GALT4. KEGG R05956; MetaNetX MNXR96157.
- CMP-N-acetylneuraminate + GA1 → CMP + GM1b + H+ in the Golgi apparatus. MAR08167 (EC 2.4.99.4), encoded by ST3GAL1 or ST3GAL4 or ST3GAL2. KEGG R05957; MetaNetX MNXR104543.
- CMP-N-acetylneuraminate + GM1b → CMP + GD1alpha + H+ in the Golgi apparatus. MAR08168 (EC 2.4.99.-, 2.4.99.7), encoded by ST6GALNAC5 or ST6GALNAC4 or ST6GALNAC6 or ST6GALNAC3. MetaNetX MNXR104571. Closed in the default model.
- CMP-N-acetylneuraminate + GD1alpha → CMP + GT1aalpha + H+ in the Golgi apparatus. MAR08169 (EC 2.4.99.-), encoded by ST6GALNAC2. MetaNetX MNXR104563. Closed in the default model.
- CMP-N-acetylneuraminate + GT1aalpha → CMP + GQ1balpha + H+ in the Golgi apparatus. MAR08170 (EC 2.4.99.-), encoded by ST6GALNAC2. MetaNetX MNXR104565.
- CMP-N-acetylneuraminate + GM1b → CMP + GD1c + H+ in the Golgi apparatus. MAR08171 (EC 2.4.99.-), encoded by ST8SIA5. PMID 9199191. KEGG R05958; MetaNetX MNXR104586.
- CMP-N-acetylneuraminate + GA2 → CMP + GM2alpha + H+ in the Golgi apparatus. MAR08172 (EC 2.4.99.-), encoded by ST6GALNAC2. MetaNetX MNXR104559. Closed in the default model.
- GM2alpha + UDP-galactose → GM1alpha + H+ + UDP in the Golgi apparatus. MAR08173 (EC 2.4.1.-), encoded by B3GNT3. MetaNetX MNXR96193. Closed in the default model.
- CMP-N-acetylneuraminate + GM1alpha → CMP + GD1beta + H+ in the Golgi apparatus. MAR08174 (EC 2.4.99.-), encoded by ST6GALNAC2. MetaNetX MNXR104561. Closed in the default model.
- CMP-N-acetylneuraminate + LacCer pool → CMP + GM3 + H+ in the Golgi apparatus. MAR08184 (EC 2.4.99.9), encoded by ST3GAL5. KEGG R05937; MetaNetX MNXR104391.
- CMP-N-acetylneuraminate + GM3 → CMP + GD3 + H+ in the Golgi apparatus. MAR08179, encoded by ST8SIA1. KEGG R05940; MetaNetX MNXR104578.
- CMP-N-acetylneuraminate + GD3 → CMP + GT3 + H+ in the Golgi apparatus. MAR08180 (EC 2.4.99.-), encoded by ST8SIA5. PMID 9199191. KEGG R05947; MetaNetX MNXR104580.
- GT3 + UDP-N-acetyl-D-galactosamine → GT2 + H+ + UDP in the Golgi apparatus. MAR08192 (EC 2.4.1.92), encoded by B4GALNT1. KEGG R05952; MetaNetX MNXR99995.
- GT2 + UDP-galactose → GT1c + H+ + UDP in the Golgi apparatus. MAR08187 (EC 2.4.1.62), encoded by B3GALT4. KEGG R05953; MetaNetX MNXR96163.
- CMP-N-acetylneuraminate + GT1c → CMP + GQ1c + H+ in the Golgi apparatus. MAR08176 (EC 2.4.99.-), encoded by ST6GALNAC2. KEGG R05954; MetaNetX MNXR104567.
- CMP-N-acetylneuraminate + GQ1c → CMP + GP1c + H+ in the Golgi apparatus. MAR08177 (EC 2.4.99.-), encoded by ST8SIA5. PMID 1606358. MetaNetX MNXR104569. Closed in the default model.
- CMP-N-acetylneuraminate + GQ1c → CMP + GP1calpha + H+ in the Golgi apparatus. MAR08183 (EC 2.4.99.-), encoded by ST8SIA5. MetaNetX MNXR104588.
- acetyl-CoA + GT3 → 9-O-acetylated-GT3 + CoA in the Golgi apparatus. MAR08228, encoded by SLC33A1. MetaNetX MNXR99623.
- GD3 + UDP-N-acetyl-D-galactosamine → GD2 + H+ + UDP in the Golgi apparatus. MAR08191 (EC 2.4.1.92), encoded by B4GALNT1. KEGG R05946; MetaNetX MNXR99985.
- GD2 + UDP-galactose → GD1b + H+ + UDP in the Golgi apparatus. MAR08186 (EC 2.4.1.62), encoded by B3GALT4. KEGG R05948; MetaNetX MNXR96161.
- CMP-N-acetylneuraminate + GD1b → CMP + GT1b + H+ in the Golgi apparatus. MAR08189 (EC 2.4.99.4), encoded by ST3GAL1 or ST3GAL4 or ST3GAL2. KEGG R05949; MetaNetX MNXR104547.
- CMP-N-acetylneuraminate + GT1b → CMP + GQ1balpha + H+ in the Golgi apparatus. MAR08178 (EC 2.4.99.-), encoded by ST6GALNAC6. KEGG R05951; MetaNetX MNXR104574.
- CMP-N-acetylneuraminate + GT1b → CMP + GQ1b + H+ in the Golgi apparatus. MAR08181 (EC 2.4.99.-), encoded by ST8SIA5. PMID 9199191. KEGG R05950; MetaNetX MNXR104582. Closed in the default model.
- acetyl-CoA + GD3 → 9-O-acetylated-GD3 + CoA in the Golgi apparatus. MAR08226, encoded by SLC33A1. MetaNetX MNXR100038.
- GM3 + UDP-N-acetyl-D-galactosamine → GM2 + H+ + UDP in the Golgi apparatus. MAR08190 (EC 2.4.1.92), encoded by B4GALNT1. KEGG R05939; MetaNetX MNXR99982. Closed in the default model.
- GM2 + UDP-galactose → GM1 + H+ + UDP in the Golgi apparatus. MAR08185 (EC 2.4.1.62), encoded by B3GALT4. KEGG R05941; MetaNetX MNXR96159.
- CMP-N-acetylneuraminate + GM1 → CMP + GD1a + H+ in the Golgi apparatus. MAR08188 (EC 2.4.99.4), encoded by ST3GAL1 or ST3GAL4 or ST3GAL2. KEGG R05942; MetaNetX MNXR104545.
- CMP-N-acetylneuraminate + GD1a → CMP + GT1aalpha + H+ in the Golgi apparatus. MAR08175 (EC 2.4.99.-), encoded by ST6GALNAC6. KEGG R05945; MetaNetX MNXR104573.
- CMP-N-acetylneuraminate + GD1a → CMP + GT1a + H+ in the Golgi apparatus. MAR08182 (EC 2.4.99.-), encoded by ST8SIA5. PMID 9199191. KEGG R05943; MetaNetX MNXR104584. Closed in the default model.
- beta-GalNAc-globoside + H+ + UDP → globoside + UDP-N-acetyl-D-galactosamine in the lysosome. MAR08197, no gene assigned. MetaNetX MNXR101901. Closed in the default model.
- alpha-GalNAc-globoside + H+ + UDP → globoside + UDP-N-acetyl-D-galactosamine in the lysosome. MAR08201 (EC 3.2.1.49), encoded by NAGA. MetaNetX MNXR100055.
- H2O + LacCer pool → galactose + glucosylceramide pool in the lysosome. MAR00786 (EC 3.2.1.23), encoded by LCT and GLB1L and GLB1 and TMPPE. KEGG R03355; MetaNetX MNXR124161. Closed in the default model.
- D-galactosyl-N-acylsphingosine + PAPS → H+ + PAP + sulfatide galactocerebroside in the Golgi apparatus. MAR08206 (EC 2.8.2.11), encoded by GAL3ST1. MetaNetX MNXR99929.
- H2O + sulfatide galactocerebroside → D-galactosyl-N-acylsphingosine + H+ + sulfate in the lysosome. MAR08209, encoded by ARSA. MetaNetX MNXR95959.
- D-galactosyl-N-acylsphingosine + H2O → ceramide pool + galactose in the lysosome. MAR08210 (EC 3.2.1.46), encoded by GALC. KEGG R03617; MetaNetX MNXR99966.
- ceramide pool + H2O → sphingosine + fatty acid pool in the lysosome. MAR08211, encoded by ASAH1. KEGG R01494; MetaNetX MNXR96040.
- digalactosylceramide + PAPS → digalactosylceramidesulfate + H+ + PAP in the Golgi apparatus. MAR08212 (EC 2.8.2.11), encoded by GAL3ST1. KEGG R05105; MetaNetX MNXR99929. Closed in the default model.
- digalactosylceramide + H2O → D-galactosyl-N-acylsphingosine + galactose in the lysosome. MAR08217 (EC 3.2.1.22), encoded by GLA. KEGG R04019; MetaNetX MNXR100150.
- acetyl-CoA + GD3 → 9-O-acetylated-GD3 + CoA in the cytosol. MAR08224, encoded by SLC33A1. MetaNetX MNXR100038.
- acetyl-CoA + GT3 → 9-O-acetylated-GT3 + CoA in the cytosol. MAR08227, encoded by SLC33A1. MetaNetX MNXR100040.
- H2O + sphinganine-1-phosphate → Pi + sphinganine in the endoplasmic reticulum. MAR08233 (EC 3.1.3.-), encoded by SGPP1. KEGG R06520; MetaNetX MNXR104280.
- H2O + sphingosine-1-phosphate → Pi + sphingosine in the endoplasmic reticulum. MAR08235 (EC 3.1.3.-), encoded by SGPP1. KEGG R06521; MetaNetX MNXR104282.
- H2O + sphingosine-1-phosphate → ethanolamine-phosphate + H+ + palmitate in the endoplasmic reticulum. MAR08238 (EC 4.1.2.27), encoded by SGPL1. MetaNetX MNXR104366.
- ceramide pool + UDP-glucose → glucosylceramide pool + H+ + UDP in the endoplasmic reticulum. MAR08248 (EC 2.4.1.80), encoded by UGCG. KEGG R01497; MetaNetX MNXR105082.
- glucosylceramide pool + UDP-galactose → H+ + LacCer pool + UDP in the endoplasmic reticulum. MAR00765 (EC 2.4.1.-), encoded by GLT8D1 or B4GALT7 or PIGV or PIGB or POMGNT1 or B4GALT1 or UGGT2 or GALNTL5 or GALNT7 or B4GALT2 or A4GNT or B4GALT6 or PIGZ or GLT8D2 or B4GALT4 or GCNT7 or STT3A or UGGT1 or B4GALNT3 or PIGM or OGT or GBGT1 or B3GNT7 or B4GALT5 or B4GALT3 or B3GALT2 or B3GALNT2 or POGLUT1 or STT3B or B4GALNT2 or MGAT5B or B3GNT2 or B3GALT1 or FUT9 or POFUT3 or QTGAL or B3GNT4 or B3GNT5 or B3GNT8 or B3GNT3 or FUT7 or B4GALNT4 or B3GALT5 or B3GLCT or ALG1L1P or FUT4 or POFUT4 or B3GNT6 or GLT6D1 or MGAT4D or B3GNT9 or ALG1L2. PMID 10856719. KEGG R03354.
- UDP-N-acetyl-D-galactosamine + Galactosyl Glucosyl Ceramide → GA2 + H+ + UDP in the Golgi apparatus. Beta-1, 4 N-Acetylgalactosaminyltransferase (EC 2.4.1.92), encoded by B4GALNT1. PMID 1601877, 8702839. MetaNetX MNXR99976.
- H2O + Ganglioside Gm1 → galactose + GM2 in the lysosome. Beta-Galactosidase, Lysosomal, encoded by CTSA or GALNS or GLB1 or GM2A or PSAP or NEU1.
- GM2 + H2O → GM3 + N-acetylgalactosamine in the lysosome. Hexosaminidase A, Lysosomal, encoded by HEXB and GM2A and HEXA.
- GM3 + H2O → N-acetylneuraminate + Galactosyl Glucosyl Ceramide in the lysosome. Sialidase, Lysosomal (Neu1), encoded by CTSA and GALNS and GLB1 and NEU1.
- H2O + GA1 → galactose + GA2 in the lysosome. Beta-Galactosidase, Lysosomal, encoded by CTSA or GALNS or GLB1 or GM2A or PSAP or NEU1.
- H2O + GA2 → N-acetylgalactosamine + Galactosyl Glucosyl Ceramide in the lysosome. Hexosaminidase A;Lysosomal Or Hexosaminidase B;Lysosomal, encoded by (HEXB and GM2A and HEXA) or (HEXB and GM2A).
- H2O + GD1b → galactose + GD2 in the lysosome. Beta-Galactosidase, Lysosomal, encoded by GLB1.
- H2O + GD2 → N-acetylgalactosamine + GD3 in the lysosome. Hexosaminidase A, Lysosomal, encoded by HEXB and HEXA.
- globotriaosylceramide + H2O → galactose + Galactosyl Glucosyl Ceramide in the lysosome. Alpha-Galactosidase, Lysosomal, encoded by GLA and PSAP.
- GD1a + H2O → N-acetylneuraminate + Ganglioside Gm1 in the cytosol. Sialidase, Cytosol (Neu2), encoded by NEU2. Closed in the default model.
- H2O + Ganglioside Gm1 → GA1 + N-acetylneuraminate in the cytosol. Sialidase, Cytosol (Neu2), encoded by NEU2.
- GD1b + H2O → N-acetylneuraminate + Ganglioside Gm1 in the cytosol. Sialidase, Cytosol (Neu2), encoded by NEU2.
- GD1c + H2O → N-acetylneuraminate + GM1b in the extracellular. Sialidase, Plasma Membrane (Neu3), no gene assigned.
- H2O + GM1b → N-acetylneuraminate + GA1 in the extracellular. Sialidase, Plasma Membrane (Neu3), encoded by NEU3.
- H2O + GD1a → N-acetylneuraminate + Ganglioside Gm1 in the extracellular. Sialidase, Plasma Membrane (Neu3), encoded by NEU3.
- GQ1b + H2O → N-acetylneuraminate + GT1b in the extracellular. Sialidase, Plasma Membrane (Neu3), encoded by NEU3.
- H2O + GT1b → N-acetylneuraminate + GD1b in the extracellular. Sialidase, Plasma Membrane (Neu3), encoded by NEU3.
- H2O + GD1b → N-acetylneuraminate + Ganglioside Gm1 in the extracellular. Sialidase, Plasma Membrane (Neu3), encoded by NEU3.
- H2O + GD2 → GM2 + N-acetylneuraminate in the extracellular. Sialidase, Plasma Membrane (Neu3), encoded by NEU3.
- H2O + GM2 → N-acetylgalactosamine + GM3 in the extracellular. Hexosaminidase A, Plasma Membrane, encoded by HEXB and GM2A and HEXA.
- H2O + GM3 → N-acetylneuraminate + Galactosyl Glucosyl Ceramide in the extracellular. Sialidase, Plasma Membrane (Neu3), encoded by NEU3.
- H2O + Galactosyl Glucosyl Ceramide → galactose + glucosylceramide pool in the extracellular. Beta-Galactosidase, Plasma Membrane, encoded by GLB1.
- galactose + glucosylceramide pool → H2O + LacCer pool in the extracellular. MAR00766 (EC 3.2.1.23), encoded by LCT or GLB1L or GLB1. PMID 12133002, 4475632, 5810070. Closed in the default model.
- glucosylceramide pool + H2O → glucose + ceramide pool in the extracellular. Beta-Glucosidase, Plasma Membrane (Gba2), encoded by GBA2.
- ceramide pool [extracellular] → ceramide pool [cytosol]. Ceramide Diffusion, no gene assigned. Closed in the default model.
- PC-LD pool + ceramide pool → SM pool + 1,2-diacylglycerol-LD-PC pool in the extracellular. Sphingomyelin Synthase 2, encoded by SGMS2. Closed in the default model.
- GM3 + CMP-N-acetylneuraminate → CMP + H+ + GD3 in the extracellular. Alpha-N-Acetylneuraminate Alpha-2, 8-Sialyltransferase, encoded by ST8SIA4.
- H2O + GD3 → N-acetylneuraminate + GM3 in the extracellular. Sialidase, Plasma Membrane (Neu3), encoded by NEU3.
- ceramide pool + PC-LD pool → SM pool + 1,2-diacylglycerol-LD-PC pool in the Golgi apparatus. MAR00735 (EC 2.7.8.27), encoded by SGMS2 or SGMS1. PMID 17449912, 14976195, 14685263, 4339164, 4817756. KEGG R08969; MetaNetX MNXR124952. Closed in the default model.
- H2O + SM pool → ceramide pool + H+ + phosphocholine in the Golgi apparatus. MAR08242 (EC 3.1.4.12), encoded by SMPD3. KEGG R02541; MetaNetX MNXR104449. Closed in the default model.
- ceramide pool + PC-LD pool → SM pool + 1,2-diacylglycerol-LD-PC pool in the nucleus. Sphingomyelin Synthase, no gene assigned. Closed in the default model.
- H2O + SM pool → H+ + ceramide pool + phosphocholine in the nucleus. Neutral Sphingomyelinase, encoded by SMPD3. Closed in the default model.